One subsystem of GCA_900475675.1 (dienerlab/2026_strain_course), a genome-scale metabolic model of an organism or community that the file does not name: 81 reactions and 14 genes.

1. ATP:D-glucose 6-phosphotransferase, EC 2.7.1.1, 2.7.1.2
   D-Glucose + ATP => H+ + ADP + D-glucose-6-phosphate  (cytosol)
   Genes: LS483403_1_431

2. D-glucose-6-phosphate aldose-ketose-isomerase, EC 5.3.1.9
   D-glucose-6-phosphate <=> D-fructose-6-phosphate  (cytosol)
   Genes: LS483403_1_1627

3. beta-D-Glucose 6-phosphate ketol-isomerase, EC 5.3.1.9
   beta-D-Glucose 6-phosphate <=> D-fructose-6-phosphate  (cytosol)
   Genes: LS483403_1_1627

4. alpha-D-Glucose 6-phosphate ketol-isomerase, EC 5.3.1.9
   D-glucose-6-phosphate <=> beta-D-Glucose 6-phosphate  (cytosol)
   Genes: LS483403_1_1627

5. 2-phospho-D-glycerate hydro-lyase (phosphoenolpyruvate-forming), EC 4.2.1.11
   2-Phospho-D-glycerate <=> H2O + Phosphoenolpyruvate  (cytosol)
   Genes: LS483403_1_1134

6. ATP:pyruvate 2-O-phosphotransferase, EC 2.7.1.40
   H+ + ADP + Phosphoenolpyruvate => Pyruvate + ATP  (cytosol)
   Genes: LS483403_1_707

7. (S)-Lactate:NAD+ oxidoreductase, EC 1.1.1.27
   NAD + L-Lactate <=> H+ + Pyruvate + NADH  (cytosol)
   Genes: LS483403_1_1570 or LS483403_1_841

8. GTP:pyruvate 2-O-phosphotransferase, EC 2.7.1.40
   H+ + Phosphoenolpyruvate + GDP => Pyruvate + GTP  (cytosol)
   Genes: LS483403_1_707

9. CTP:pyruvate 2-O-phosphotransferase, EC 2.7.1.40
   H+ + Phosphoenolpyruvate + CDP => Pyruvate + CTP  (cytosol)
   Genes: LS483403_1_707

10. UTP:pyruvate 2-O-phosphotransferase, EC 2.7.1.40
   H+ + UDP + Phosphoenolpyruvate => Pyruvate + UTP  (cytosol)
   Genes: LS483403_1_707

11. ITP:pyruvate 2-O-phosphotransferase, EC 2.7.1.40
   H+ + Phosphoenolpyruvate + IDP => Pyruvate + ITP  (cytosol)
   Genes: LS483403_1_707

12. ITP:D-glucose 6-phosphotransferase, EC 2.7.1.1, 2.7.1.2
   D-Glucose + ITP => H+ + D-glucose-6-phosphate + IDP  (cytosol)
   Genes: LS483403_1_431

13. ITP:D-fructose 6-phosphotransferase, EC 2.7.1.1, 2.7.1.2
   ITP + D-Fructose => H+ + IDP + D-fructose-6-phosphate  (cytosol)
   Genes: LS483403_1_431

14. ITP:D-mannose 6-phosphotransferase, EC 2.7.1.1, 2.7.1.2
   ITP + D-Mannose => H+ + IDP + D-mannose-6-phosphate  (cytosol)
   Genes: LS483403_1_431

15. ITP:D-glucosamine 6-phosphotransferase, EC 2.7.1.1, 2.7.1.2
   ITP + GLUM => H+ + IDP + D-Glucosamine phosphate  (cytosol)
   Genes: LS483403_1_431

16. ITP:D-hexose 6-phosphotransferase, EC 2.7.1.1, 2.7.1.2
   ITP + D-Hexose => IDP + D-Hexose 6-phosphate  (cytosol)
   Genes: LS483403_1_431

17. ITP:D-hexose 6-phosphotransferase, EC 2.7.1.1, 2.7.1.2
   ITP + Sorbitol => H+ + IDP + Sorbitol 6-phosphate  (cytosol)
   Genes: LS483403_1_431

18. ITP:D-glucose 6-phosphotransferase, EC 2.7.1.1, 2.7.1.2
   ITP + ALPHA-D-GLUCOSE => H+ + IDP + 6-O-phosphonato-alpha-D-glucopyranose  (cytosol)
   Genes: LS483403_1_431

19. alpha-D-Glucose 6-phosphate ketol-isomerase, EC 5.3.1.9
   6-O-phosphonato-alpha-D-glucopyranose <=> 6-O-phosphonato-beta-D-fructofuranose  (cytosol)
   Genes: LS483403_1_1627

20. ITP:D-glucose 6-phosphotransferase, EC 2.7.1.1, 2.7.1.2
   beta-D-Glucose + ITP => H+ + IDP + beta-D-Glucose 6-phosphate  (cytosol)
   Genes: LS483403_1_431

21. ITP:D-fructose 6-phosphotransferase, EC 2.7.1.1, 2.7.1.2
   ITP + D-Fructose => H+ + IDP + 6-O-phosphonato-beta-D-fructofuranose  (cytosol)
   Genes: LS483403_1_431

22. ITP:D-mannose 6-phosphotransferase, EC 2.7.1.1, 2.7.1.2
   ITP + ALPHA-D-MANNOSE => H+ + IDP + D-mannose-6-phosphate  (cytosol)
   Genes: LS483403_1_431

23. ITP:D-mannose 6-phosphotransferase, EC 2.7.1.1, 2.7.1.2
   ITP + beta-D-Mannose => H+ + IDP + D-mannose-6-phosphate  (cytosol)
   Genes: LS483403_1_431

24. ITP:D-glucosamine 6-phosphotransferase, EC 2.7.1.1, 2.7.1.2
   ITP + beta-D-Glucosamine => H+ + IDP + D-Glucosamine phosphate  (cytosol)
   Genes: LS483403_1_431

25. dATP:pyruvate 2-O-phosphotransferase, EC 2.7.1.40
   H+ + Phosphoenolpyruvate + dADP => Pyruvate + dATP  (cytosol)
   Genes: LS483403_1_707

26. dATP:D-glucose 6-phosphotransferase, EC 2.7.1.1, 2.7.1.2
   D-Glucose + dATP => H+ + D-glucose-6-phosphate + dADP  (cytosol)
   Genes: LS483403_1_431

27. dATP:D-fructose 6-phosphotransferase, EC 2.7.1.1, 2.7.1.2
   D-Fructose + dATP => H+ + D-fructose-6-phosphate + dADP  (cytosol)
   Genes: LS483403_1_431

28. dATP:D-mannose 6-phosphotransferase, EC 2.7.1.1, 2.7.1.2
   dATP + D-Mannose => H+ + D-mannose-6-phosphate + dADP  (cytosol)
   Genes: LS483403_1_431

29. dATP:D-glucosamine 6-phosphotransferase, EC 2.7.1.1, 2.7.1.2
   dATP + GLUM => H+ + D-Glucosamine phosphate + dADP  (cytosol)
   Genes: LS483403_1_431

30. dATP:D-hexose 6-phosphotransferase, EC 2.7.1.1, 2.7.1.2
   dATP + D-Hexose => dADP + D-Hexose 6-phosphate  (cytosol)
   Genes: LS483403_1_431

31. dATP:D-hexose 6-phosphotransferase, EC 2.7.1.1, 2.7.1.2
   dATP + Sorbitol => H+ + dADP + Sorbitol 6-phosphate  (cytosol)
   Genes: LS483403_1_431

32. dATP:D-glucose 6-phosphotransferase, EC 2.7.1.1, 2.7.1.2
   dATP + ALPHA-D-GLUCOSE => H+ + dADP + 6-O-phosphonato-alpha-D-glucopyranose  (cytosol)
   Genes: LS483403_1_431

33. dATP:D-glucose 6-phosphotransferase, EC 2.7.1.1, 2.7.1.2
   beta-D-Glucose + dATP => H+ + dADP + beta-D-Glucose 6-phosphate  (cytosol)
   Genes: LS483403_1_431

34. dATP:D-fructose 6-phosphotransferase, EC 2.7.1.1, 2.7.1.2
   D-Fructose + dATP => H+ + dADP + 6-O-phosphonato-beta-D-fructofuranose  (cytosol)
   Genes: LS483403_1_431

35. dATP:D-mannose 6-phosphotransferase, EC 2.7.1.1, 2.7.1.2
   dATP + ALPHA-D-MANNOSE => H+ + D-mannose-6-phosphate + dADP  (cytosol)
   Genes: LS483403_1_431

36. dATP:D-mannose 6-phosphotransferase, EC 2.7.1.1, 2.7.1.2
   dATP + beta-D-Mannose => H+ + D-mannose-6-phosphate + dADP  (cytosol)
   Genes: LS483403_1_431

37. dATP:D-glucosamine 6-phosphotransferase, EC 2.7.1.1, 2.7.1.2
   dATP + beta-D-Glucosamine => H+ + D-Glucosamine phosphate + dADP  (cytosol)
   Genes: LS483403_1_431

38. dGTP:pyruvate 2-O-phosphotransferase, EC 2.7.1.40
   H+ + Phosphoenolpyruvate + dGDP => Pyruvate + dGTP  (cytosol)
   Genes: LS483403_1_707

39. NTP:pyruvate O2-phosphotransferase, EC 2.7.1.40
   H+ + Phosphoenolpyruvate + NDP => Pyruvate + NTP  (cytosol)
   Genes: LS483403_1_707

40. Ethanol:NAD+ oxidoreductase, EC 1.1.1.1
   NAD + Ethanol <=> H+ + NADH + Acetaldehyde  (cytosol)
   Genes: LS483403_1_1161 or LS483403_1_204

41. acetaldehyde:NAD+ oxidoreductase (CoA-acetylating), EC 1.2.1.10
   NAD + CoA + Acetaldehyde <=> H+ + NADH + Acetyl-CoA  (cytosol)
   Genes: LS483403_1_204

42. acetyl-CoA:phosphate acetyltransferase, EC 2.3.1.8
   Phosphate + Acetyl-CoA <=> CoA + Acetylphosphate  (cytosol)
   Genes: LS483403_1_729

43. ATP:D-fructose 6-phosphotransferase, EC 2.7.1.1, 2.7.1.2
   ATP + D-Fructose => H+ + ADP + D-fructose-6-phosphate  (cytosol)
   Genes: LS483403_1_431

44. Glycerol:NAD+ oxidoreductase, EC 1.1.1.1
   NAD + Glycerol <=> H+ + NADH + D-Glyceraldehyde  (cytosol)
   Genes: LS483403_1_1161 or LS483403_1_204 or LS483403_1_976

45. D-Glyceraldehyde-3-phosphate:NAD+ oxidoreductase(phosphorylating), EC 1.2.1.12
   Phosphate + NAD + Glyceraldehyde3-phosphate <=> H+ + NADH + 1,3-Bisphospho-D-glycerate  (cytosol)
   Genes: LS483403_1_1548

46. ATP:3-phospho-D-glycerate 1-phosphotransferase, EC 2.7.2.3
   ATP + 3-Phosphoglycerate <=> ADP + 1,3-Bisphospho-D-glycerate  (cytosol)
   Genes: LS483403_1_1546

47. 3-phospho-D-glycerate 1,2-phosphomutase, EC 5.4.2.11
   H+ + 1,3-Bisphospho-D-glycerate => DPG  (cytosol)
   Genes: LS483403_1_488

48. 2,3-bisphospho-D-glycerate 2-phosphohydrolase, EC 5.4.2.11
   H2O + DPG => Phosphate + 2 H+ + 3-Phosphoglycerate  (cytosol)
   Genes: LS483403_1_488

49. 2-Phospho-D-glycerate 2,3-phosphomutase, EC 5.4.2.11
   2-Phospho-D-glycerate <=> 3-Phosphoglycerate  (cytosol)
   Genes: LS483403_1_488

50. butanal:NAD+ oxidoreductase (CoA-acylating), EC 1.2.1.10
   NAD + CoA + Butanal <=> H+ + NADH + Butyryl-CoA  (cytosol)
   Genes: LS483403_1_204

51. ATP:D-mannose 6-phosphotransferase, EC 2.7.1.1, 2.7.1.2
   ATP + D-Mannose => H+ + ADP + D-mannose-6-phosphate  (cytosol)
   Genes: LS483403_1_431

52. D-Ribulose-5-phosphate 3-epimerase, EC 5.1.3.1
   D-Ribulose5-phosphate <=> D-Xylulose5-phosphate  (cytosol)
   Genes: LS483403_1_1557

53. ATP:beta-D-glucose 6-phosphotransferase, EC 2.7.1.1, 2.7.1.2
   beta-D-Glucose + ATP => H+ + ADP + beta-D-Glucose 6-phosphate  (cytosol)
   Genes: LS483403_1_431

54. ATP:D-glucosamine 6-phosphotransferase, EC 2.7.1.1, 2.7.1.2
   ATP + GLUM => H+ + ADP + D-Glucosamine phosphate  (cytosol)
   Genes: LS483403_1_431

55. Retinol:NAD+ oxidoreductase, EC 1.1.1.1
   NAD + Retinol <=> H+ + NADH + Retinal  (cytosol)
   Genes: LS483403_1_1161 or LS483403_1_204

56. (R)-Mevalonate:NAD+ oxidoreductase, EC 1.1.1.1
   NADH + Mevaldate => NAD + Mevalonic acid  (cytosol)
   Genes: LS483403_1_1161 or LS483403_1_204

57. Propane-1,3-diol:NAD+ 1-oxidoreductase, EC 1.1.1.1
   H+ + NADH + Propanal <=> NAD + Optal  (cytosol)
   Genes: LS483403_1_1161 or LS483403_1_204

58. Phenylethylalcohol:NAD+ oxidoreductase, EC 1.1.1.1
   NAD + 2-phenylethanol <=> H+ + NADH + alpha-Tolualdehyde  (cytosol)
   Genes: LS483403_1_1161 or LS483403_1_204

59. ATP:D-hexose 6-phosphotransferase, EC 2.7.1.1, 2.7.1.2
   ATP + D-Hexose => ADP + D-Hexose 6-phosphate  (cytosol)
   Genes: LS483403_1_431

60. ATP:D-hexose 6-phosphotransferase, EC 2.7.1.1, 2.7.1.2
   ATP + Sorbitol => H+ + ADP + Sorbitol 6-phosphate  (cytosol)
   Genes: LS483403_1_431

61. 3-Mercaptolactate:NAD+ oxidoreductase, EC 1.1.1.27
   NAD + 3-Mercaptolactate <=> H+ + NADH + Mercaptopyruvate  (cytosol)
   Genes: LS483403_1_1570 or LS483403_1_841

62. 3-Phospho-D-erythronate hydro-lyase, EC 4.2.1.11
   3-Phospho-D-erythronate <=> H2O + Phosphoenol-4-deoxy-3-tetrulosonate  (cytosol)
   Genes: LS483403_1_1134

63. 4-Hydroxyphenylethanol:NAD+ oxidoreductase, EC 1.1.1.1
   NAD + Tyrosol <=> H+ + NADH + 4-Hydroxyphenylacetaldehyde  (cytosol)
   Genes: LS483403_1_1161 or LS483403_1_204

64. rxn03282, EC 1.1.1.1
   NAD + 5beta-Cholestane-3alpha,7alpha,26-triol <=> H+ + NADH + 3alpha,7alpha-Dihydroxy-5beta-cholestan-26-al  (cytosol)
   Genes: LS483403_1_1161 or LS483403_1_204

65. 3,4-Dihydroxyphenylethyleneglycol:NAD+ oxidoreductase, EC 1.1.1.1
   NAD + 3,4-Dihydroxyphenylethyleneglycol <=> H+ + NADH + 3,4-Dihydroxymandelaldehyde  (cytosol)
   Genes: LS483403_1_1161 or LS483403_1_204

66. 3-Methylbutanol:NAD(P) oxidoreductase, EC 1.1.1.1
   NAD + Isoamyl alcohol <=> H+ + NADH + 3-Methylbutanal  (cytosol)
   Genes: LS483403_1_1161 or LS483403_1_204

67. 1-hydroxymethylnaphthalene:NAD+ oxidoreductase, EC 1.1.1.1
   NAD + 1-Naphthalenemethanol <=> H+ + NADH + 1-Naphthaldehyde  (cytosol)
   Genes: LS483403_1_1161 or LS483403_1_204

68. (2-naphthyl)methanol:NAD+ oxidoreductase, EC 1.1.1.1
   NAD + (2-Naphthyl)methanol <=> H+ + NADH + 2-Naphthaldehyde  (cytosol)
   Genes: LS483403_1_1161 or LS483403_1_204

69. Trichloroethanol:NAD+ oxidoreductase, EC 1.1.1.1
   H+ + NADH + Chloral hydrate => H2O + NAD + Trichloroethanol  (cytosol)
   Genes: LS483403_1_1161 or LS483403_1_204

70. alcophosphamide:NAD+ oxidoreductase, EC 1.1.1.1
   H+ + NADH + Aldophosphamide <=> NAD + Alcophosphamide  (cytosol)
   Genes: LS483403_1_1161 or LS483403_1_204

71. 2-phenyl-1,3-propanediol monocarbamate:NAD+ oxidoreductase, EC 1.1.1.1
   NAD + 2-Phenyl-1,3-propanediol monocarbamate <=> H+ + NADH + 3-Carbamoyl-2-phenylpropionaldehyde  (cytosol)
   Genes: LS483403_1_1161 or LS483403_1_204

72. 4-hydroxy-5-phenyltetrahydro-1,3-oxazin-2-one:NAD+ oxidoreductase, EC 1.1.1.1
   NAD + 4-Hydroxy-5-phenyltetrahydro-1,3-oxazin-2-one <=> H+ + NADH + 5-Phenyl-1,3-oxazinane-2,4-dione  (cytosol)
   Genes: LS483403_1_1161 or LS483403_1_204

73. trans-3-Chloro-2-propene-1-ol:NAD+ oxidoreductase, EC 1.1.1.1
   NAD + trans-3-Chloro-2-propene-1-ol <=> H+ + NADH + 3-Chloroallyl aldehyde  (cytosol)
   Genes: LS483403_1_1161 or LS483403_1_204

74. cis-3-Chloro-2-propene-1-ol:NAD+ oxidoreductase, EC 1.1.1.1
   NAD + cis-3-Chloro-2-propene-1-ol <=> H+ + NADH + cis-3-Chloroallyl aldehyde  (cytosol)
   Genes: LS483403_1_1161 or LS483403_1_204

75. ATP:D-fructose 6-phosphotransferase, EC 2.7.1.1, 2.7.1.2
   ATP + D-Fructose => H+ + ADP + 6-O-phosphonato-beta-D-fructofuranose  (cytosol)
   Genes: LS483403_1_431

76. ATP:D-mannose 6-phosphotransferase, EC 2.7.1.1, 2.7.1.2
   ATP + ALPHA-D-MANNOSE => H+ + ADP + D-mannose-6-phosphate  (cytosol)
   Genes: LS483403_1_431

77. ATP:D-mannose 6-phosphotransferase, EC 2.7.1.1, 2.7.1.2
   ATP + beta-D-Mannose => H+ + ADP + D-mannose-6-phosphate  (cytosol)
   Genes: LS483403_1_431

78. ATP:alpha-D-glucose 6-phosphotransferase, EC 2.7.1.1, 2.7.1.2
   ATP + ALPHA-D-GLUCOSE => H+ + ADP + 6-O-phosphonato-alpha-D-glucopyranose  (cytosol)
   Genes: LS483403_1_431

79. ATP:D-glucosamine 6-phosphotransferase, EC 2.7.1.1, 2.7.1.2
   ATP + beta-D-Glucosamine => H+ + ADP + D-Glucosamine phosphate  (cytosol)
   Genes: LS483403_1_431

80. ATP:D-fructose 6-phosphotransferase, EC 2.7.1.1, 2.7.1.2
   ATP + FRUCTOSE => H+ + ADP + 6-O-phosphonato-beta-D-fructofuranose  (cytosol)
   Genes: LS483403_1_431

81. Ribulose Phosphate 3 Epimerase, EC 5.1.3.1
   L-ribulose-5-phosphate <=> L-Xylulose 5-phosphate  (cytosol)
   Genes: LS483403_1_1557

Subsystem: heterolactic fermentation